One subsystem of 171 (SBRG/bigg_models), a genome-scale metabolic model of an organism or community that the file does not name: 228 reactions and 180 genes (part 1 of 2).

1. Acyl-carrier protein synthase, EC 2.7.8.7
   apoprotein + CoA -> Adenosine 3',5'-bisphosphate + H+ + acyl carrier protein  (cytosol)
   Genes: Z4867 or Z3844

2. 4-amino-4-deoxychorismate synthase, EC 2.6.1.85
   chorismate + L-Glutamine -> 4-amino-4-deoxychorismate + L-Glutamate  (cytosol)
   Genes: Z4721 and Z2855

3. 4-aminobenzoate synthase, EC 4.1.3.38
   4-amino-4-deoxychorismate -> Pyruvate + 4-Aminobenzoate + H+  (cytosol)
   Genes: Z1735

4. Dihydropteroate synthase, EC 2.5.1.15
   4-Aminobenzoate + 6-hydroxymethyl-dihydropterin pyrophosphate -> Diphosphate + Dihydropteroate  (cytosol)
   Genes: Z4539

5. Dihydrofolate synthase, EC 6.3.2.12, 6.3.2.17
   L-Glutamate + ATP + Dihydropteroate -> Phosphate + ADP + H+ + 7,8-Dihydrofolate  (cytosol)
   Genes: Z3577

6. Dihydrofolate reductase, EC 1.5.1.3
   H+ + 7,8-Dihydrofolate + NADPH <-> 5,6,7,8-Tetrahydrofolate + NADP+  (cytosol)
   Genes: Z2606 or Z0055

7. 1-deoxy-D-xylulose 5-phosphate synthase, EC 2.2.1.7
   H+ + Glyceraldehyde 3-phosphate + Pyruvate -> CO2 + 1-deoxy-D-xylulose 5-phosphate  (cytosol)
   Genes: Z0523

8. 1-deoxy-D-xylulose reductoisomerase, EC 1.1.1.267
   H+ + 1-deoxy-D-xylulose 5-phosphate + NADPH -> NADP+ + 2-C-methyl-D-erythritol 4-phosphate  (cytosol)
   Genes: Z0184

9. 2-C-methyl-D-erythritol 4-phosphate cytidylyltransferase, EC 2.7.7.60
   H+ + CTP + 2-C-methyl-D-erythritol 4-phosphate -> 4-(cytidine 5'-diphospho)-2-C-methyl-D-erythritol + Diphosphate  (cytosol)
   Genes: Z4055

10. 4-(cytidine 5'-diphospho)-2-C-methyl-D-erythritol kinase, EC 2.7.1.148
   4-(cytidine 5'-diphospho)-2-C-methyl-D-erythritol + ATP -> ADP + H+ + 2-phospho-4-(cytidine 5'-diphospho)-2-C-methyl-D-erythritol  (cytosol)
   Genes: Z1979

11. 2-C-methyl-D-erythritol 2,4-cyclodiphosphate synthase, EC 4.6.1.12
   2-phospho-4-(cytidine 5'-diphospho)-2-C-methyl-D-erythritol -> CMP + 2-C-methyl-D-erythritol 2,4-cyclodiphosphate  (cytosol)
   Genes: Z4054

12. 2C-methyl-D-erythritol 2,4 cyclodiphosphate dehydratase
   H+ + 2-C-methyl-D-erythritol 2,4-cyclodiphosphate + 2 Flavodoxin reduced -> H2O + 1-hydroxy-2-methyl-2-(E)-butenyl 4-diphosphate + 2 flavodoxin semi oxidized  (cytosol)
   Genes: (Z4233 and Z3778) or (Z0832 and Z3778)

13. 1-hydroxy-2-methyl-2-(E)-butenyl 4-diphosphate reductase (dmpp), EC 1.17.1.2
   H+ + 1-hydroxy-2-methyl-2-(E)-butenyl 4-diphosphate + NADH -> H2O + NAD+ + Dimethylallyl diphosphate  (cytosol)
   Genes: Z0034

14. Dimethylallyltranstransferase, EC 2.5.1.1
   Dimethylallyl diphosphate + Isopentenyl diphosphate -> Geranyl diphosphate + Diphosphate  (cytosol)
   Genes: Z0524

15. Geranyltranstransferase, EC 2.5.1.10
   Geranyl diphosphate + Isopentenyl diphosphate -> Diphosphate + Farnesyl diphosphate  (cytosol)
   Genes: Z0524

16. Heme O synthase, EC 2.5.1.-
   Farnesyl diphosphate + H2O + Protoheme -> Diphosphate + Heme O  (cytosol)
   Genes: Z0531

17. Octaprenyl pyrophosphate synthase, EC 2.5.1.90
   5 Isopentenyl diphosphate + Farnesyl diphosphate -> 5 Diphosphate + all-trans-Octaprenyl diphosphate  (cytosol)
   Genes: Z4550

18. 1,4-dihydroxy-2-naphthoate octaprenyltransferase, EC 2.5.1.74
   all-trans-Octaprenyl diphosphate + H+ + 1,4-Dihydroxy-2-naphthoate -> Diphosphate + CO2 + 2-Demethylmenaquinol 8  (cytosol)
   Genes: Z5477

19. S-adenosylmethione:2-demthylmenaquinole methyltransferase (menaquinone 8), EC 2.1.1.163
   S-Adenosyl-L-methionine + 2-Demethylmenaquinol 8 -> H+ + Menaquinol 8 + S-Adenosyl-L-homocysteine  (cytosol)
   Genes: Z5355

20. Hydroxybenzoate octaprenyltransferase, EC 2.5.1.39
   all-trans-Octaprenyl diphosphate + 4-Hydroxybenzoate -> Diphosphate + 3-Octaprenyl-4-hydroxybenzoate  (cytosol)
   Genes: Z5639

21. Octaprenyl-hydroxybenzoate decarboxylase, EC 4.1.1.98
   H+ + 3-Octaprenyl-4-hydroxybenzoate -> CO2 + 2-Octaprenylphenol  (cytosol)
   Genes: Z5364 and Z3573

22. 2-Octaprenylphenol hydroxylase
   2-Octaprenylphenol + 0.5 O2 -> 2-Octaprenyl-6-hydroxyphenol  (cytosol)
   Genes: Z5357

23. 2-octaprenyl-6-hydroxyphenol methylase, EC 2.1.1.222
   2-Octaprenyl-6-hydroxyphenol + S-Adenosyl-L-methionine -> H+ + S-Adenosyl-L-homocysteine + 2-Octaprenyl-6-methoxyphenol  (cytosol)
   Genes: Z3486

24. 2-octaprenyl-6-methoxyphenol hydroxylase
   0.5 O2 + 2-Octaprenyl-6-methoxyphenol -> 2-Octaprenyl-6-methoxy-1,4-benzoquinol  (cytosol)
   Genes: Z4244

25. 2-Octaprenyl-6-methoxy-benzoquinol methylase, EC 2.1.1.201
   2-Octaprenyl-6-methoxy-1,4-benzoquinol + S-Adenosyl-L-methionine -> H+ + 2-Octaprenyl-3-methyl-6-methoxy- 1,4-benzoquinol + S-Adenosyl-L-homocysteine  (cytosol)
   Genes: Z5355

26. 2-Octaprenyl-3-methyl-6-methoxy-1,4-benzoquinol hydroxylase
   0.5 O2 + 2-Octaprenyl-3-methyl-6-methoxy- 1,4-benzoquinol -> 2-Octaprenyl-3-methyl-5-hydroxy-6-methoxy-1,4-benzoquinol  (cytosol)
   Genes: Z0811

27. 3-Dimethylubiquinonol 3-methyltransferase, EC 2.1.1.64
   S-Adenosyl-L-methionine + 2-Octaprenyl-3-methyl-5-hydroxy-6-methoxy-1,4-benzoquinol -> H+ + S-Adenosyl-L-homocysteine + Ubiquinol-8  (cytosol)
   Genes: Z3486

28. 2-Octaprenyl-3-methyl-6-methoxy-1,4-benzoquinol hydroxylase (anaerobic)
   3 H2O + 2 ATP + 2-Octaprenyl-3-methyl-6-methoxy- 1,4-benzoquinol + NAD+ -> 3 H+ + 2 ADP + NADH + 2 Phosphate + 2-Octaprenyl-3-methyl-5-hydroxy-6-methoxy-1,4-benzoquinol  (cytosol)

29. 2-octaprenyl-6-methoxyphenol hydroxylase (anaerobic)
   2 ATP + 3 H2O + NAD+ + 2-Octaprenyl-6-methoxyphenol -> 3 H+ + 2 ADP + NADH + 2-Octaprenyl-6-methoxy-1,4-benzoquinol + 2 Phosphate  (cytosol)

30. 2-Octaprenylphenol hydroxylase (anaerobic)
   3 H2O + 2 ATP + 2-Octaprenylphenol + NAD+ -> 3 H+ + 2 ADP + NADH + 2-Octaprenyl-6-hydroxyphenol + 2 Phosphate  (cytosol)

31. Undecaprenyl diphosphate synthase, EC 2.5.1, 2.5.1.31, 2.5.1.
   8 Isopentenyl diphosphate + Farnesyl diphosphate -> 8 Diphosphate + Undecaprenyl diphosphate  (cytosol)
   Genes: Z0185

32. Isopentenyl-diphosphate D-isomerase, EC 5.3.3.2
   Isopentenyl diphosphate <-> Dimethylallyl diphosphate  (cytosol)
   Genes: Z4227

33. 1-hydroxy-2-methyl-2-(E)-butenyl 4-diphosphate reductase (ipdp), EC 1.17.1.2
   H+ + 1-hydroxy-2-methyl-2-(E)-butenyl 4-diphosphate + NADH -> NAD+ + Isopentenyl diphosphate + H2O  (cytosol)
   Genes: Z0034

34. 2C-methyl-D-erythritol 2,4 cyclodiphosphate dehydratase
   2-C-methyl-D-erythritol 2,4-cyclodiphosphate + NADH -> H2O + NAD+ + 1-hydroxy-2-methyl-2-(E)-butenyl 4-diphosphate  (cytosol)
   Genes: Z3778

35. Pyridoxine 5'-phosphate synthase
   NAD+ + O-Phospho-4-hydroxy-L-threonine + 1-deoxy-D-xylulose 5-phosphate -> H+ + Pyridoxine 5'-phosphate + 2 H2O + NADH + CO2 + Phosphate  (cytosol)
   Genes: Z0061 and Z3845

36. Pyridoxine 5'-phosphate oxidase (anaerboic
   NAD+ + Pyridoxine 5'-phosphate -> H+ + Pyridoxal 5'-phosphate + NADH  (cytosol)

37. D-alanine transaminase
   D-Alanine + Pyridoxal 5'-phosphate -> Pyruvate + Pyridoxamine 5'-phosphate  (cytosol)
   Genes: Z3827 or Z1104

38. Hypothetical enyme, EC 3.1.3.74
   H2O + Pyridoxamine 5'-phosphate -> Phosphate + Pyridoxamine  (cytosol)

39. Pyridoxamine kinase, EC 2.7.1.35
   ATP + Pyridoxamine -> H+ + Pyridoxamine 5'-phosphate + ADP  (cytosol)
   Genes: Z3684

40. Pyridoxamine 5'-phosphate oxidase, EC 1.4.3.5
   H2O + O2 + Pyridoxamine 5'-phosphate -> Hydrogen peroxide + Pyridoxal 5'-phosphate + Ammonium  (cytosol)
   Genes: Z2652

41. Alanine transaminase
   L-Alanine + Pyridoxal 5'-phosphate -> Pyruvate + Pyridoxamine 5'-phosphate  (cytosol)
   Genes: Z1104 or Z3827

42. Pyridoxal 5-phosphate phosphatase, EC 3.1.3.74
   H2O + Pyridoxal 5'-phosphate -> Pyridoxal + Phosphate  (cytosol)
   Genes: Z0553 or Z5347 or Z0936

43. Pyridoxal kinase, EC 2.7.1.35
   ATP + Pyridoxal -> H+ + ADP + Pyridoxal 5'-phosphate  (cytosol)
   Genes: Z2648 or Z3684

44. Pyridoxine 5'-phosphate oxidase, EC 1.4.3.5
   O2 + Pyridoxine 5'-phosphate -> Hydrogen peroxide + Pyridoxal 5'-phosphate  (cytosol)
   Genes: Z2652

45. Pyridoxine 5-phosphate phosphatase, EC 3.1.3.74
   Pyridoxine 5'-phosphate + H2O -> Pyridoxine + Phosphate  (cytosol)
   Genes: Z0936

46. Pyridoxine kinase, EC 2.7.1.35
   ATP + Pyridoxine -> H+ + ADP + Pyridoxine 5'-phosphate  (cytosol)
   Genes: Z3684

47. Thiazole phosphate synthesis
   IscS with bound sulfur + 1-deoxy-D-xylulose 5-phosphate + ATP + NADPH + dehydroglycine + H+ -> NADP+ + AMP + Diphosphate + 4-Methyl-5-(2-phosphoethyl)-thiazole + IscS sulfur acceptor protein + CO2 + 2 H2O  (cytosol)
   Genes: Z3797 and Z5567 and Z5564 and Z0526 and Z5566

48. Thiamine-phosphate diphosphorylase, EC 2.5.1.3
   H+ + 2-Methyl-4-amino-5-hydroxymethylpyrimidine diphosphate + 4-Methyl-5-(2-phosphoethyl)-thiazole -> Diphosphate + Thiamin monophosphate  (cytosol)
   Genes: Z5568

49. Thiamine-phosphate kinase, EC 2.7.4.16
   ATP + Thiamin monophosphate -> Thiamine diphosphate + ADP  (cytosol)
   Genes: Z0519

50. Thiamin pyrophosphatase, EC 3.6.1, 3.6.1.-, 3.6.1.15
   Thiamine diphosphate + H2O -> Phosphate + H+ + Thiamin monophosphate  (cytosol)
   Genes: Z1863

51. ThDP adenylyl transferase, EC 2.7.7
   H+ + Thiamine diphosphate + ADP -> adenosine thiamine triphosphate + Phosphate  (cytosol)

52. ISC Cysteine desulfuration
   IscS sulfur acceptor protein + L-Cysteine -> IscS with bound sulfur + L-Alanine  (cytosol)
   Genes: Z3797

53. 8-amino-7-oxononanoate synthase, EC 2.3.1.47
   Pimeloyl-[acyl-carrier protein] + L-Alanine -> acyl carrier protein + CO2 + 8-Amino-7-oxononanoate  (cytosol)
   Genes: Z0995

54. Adenosylmethionine-8-amino-7-oxononanoate transaminase, EC 2.6.1.62
   S-Adenosyl-L-methionine + 8-Amino-7-oxononanoate <-> 7,8-Diaminononanoate + S-Adenosyl-4-methylthio-2-oxobutanoate  (cytosol)
   Genes: Z0993

55. Dethiobiotin synthase, EC 6.3.3.3
   7,8-Diaminononanoate + ATP + CO2 -> 3 H+ + ADP + Dethiobiotin + Phosphate  (cytosol)
   Genes: Z0997

56. Biotin synthase
   Dethiobiotin + [2Fe-2S] iron-sulfur cluster + S-Adenosyl-L-methionine -> H+ + L-Methionine + Biotin + 5'-Deoxyadenosine + [2Fe-1S] desulfurated iron-sulfur cluster  (cytosol)
   Genes: Z0994

57. ISC [2Fe-2S] regeneration
   IscU scaffold protein + IscS with bound sulfur + [2Fe-1S] desulfurated iron-sulfur cluster -> 4 H+ + IscU with bound [2Fe-2S] cluster + IscS sulfur acceptor protein  (cytosol)
   Genes: Z3797 and Z3796

58. ISC [2Fe-2S] Synthesis II
   2 IscS with bound sulfur + 2 Fe2+ + FADH2 + IscU with bound [2Fe-2S] cluster -> 6 H+ + IscU with two bound [2Fe-2S] clusters + FAD + 2 IscS sulfur acceptor protein  (cytosol)
   Genes: Z5323 and Z3797 and Z3796

59. ISC [4Fe-4S] Reduction
   2 H+ + IscU with two bound [2Fe-2S] clusters + FADH2 -> FAD + IscU with bound [4Fe-4S] cluster  (cytosol)
   Genes: Z3796

60. ISC [4Fe-4S] Transfer
   4 H+ + IscU with bound [4Fe-4S] cluster -> [4Fe-4S] iron-sulfur cluster + IscU scaffold protein  (cytosol)
   Genes: Z3795 and Z3796

61. Iron-sulfur cluster damage (peroxide, spontaneous)
   2 [4Fe-4S] iron-sulfur cluster + 2 H+ + Hydrogen peroxide -> 2 [3Fe-4S] damaged iron-sulfur cluster + 2 H2O + 2 Fe3+  (cytosol)
   Genes: none (spontaneous)

62. Iron-sulfur cluster repair
   [3Fe-4S] damaged iron-sulfur cluster + Fe2+ -> [4Fe-4S] iron-sulfur cluster  (cytosol)
   Genes: Z5820

63. Iron-sulfur cluster damage (nitrous oxide, spontaneous)
   2 H+ + 2 [4Fe-4S] iron-sulfur cluster + 2 Nitric oxide -> 2 [3Fe-4S] damaged iron-sulfur cluster + Nitrous oxide + 2 Fe3+ + H2O  (cytosol)
   Genes: none (spontaneous)

64. Fe(III) reduction
   FADH2 + 2 Fe3+ -> 2 H+ + 2 Fe2+ + FAD  (cytosol)
   Genes: Z5365

65. Ferrochelatase, EC 4.99.1.1
   Protoporphyrin + Fe2+ -> 2 H+ + Protoheme  (cytosol)
   Genes: Z0592

66. ISC [2Fe-2S] Synthesis
   2 Fe2+ + IscU scaffold protein + 2 IscS with bound sulfur + FADH2 -> 6 H+ + IscU with bound [2Fe-2S] cluster + FAD + 2 IscS sulfur acceptor protein  (cytosol)
   Genes: Z5323 and Z3797 and Z3796

67. ISC [2Fe-2S] Transfer
   4 H+ + IscU with bound [2Fe-2S] cluster -> IscU scaffold protein + [2Fe-2S] iron-sulfur cluster  (cytosol)
   Genes: Z3795 and Z3796

68. SUF [2Fe-2S] Synthesis
   2 Fe2+ + H2O + 2 SufSE with bound sulfur + SufBCD scaffold complex + ATP + FADH2 -> Phosphate + SufBCD with bound [2Fe-2S] cluster + ADP + 2 SufSE sulfur acceptor complex + FAD + 7 H+  (cytosol)
   Genes: Z5323 and Z2711 and Z2710 and Z2709 and Z2707 and Z2708

69. SUF [2Fe-2S] Synthesis II
   SufBCD with bound [2Fe-2S] cluster + 2 Fe2+ + H2O + ATP + 2 SufSE with bound sulfur + FADH2 -> 7 H+ + ADP + 2 SufSE sulfur acceptor complex + FAD + Phosphate + SufBCD with two bound [2Fe-2S] clusters  (cytosol)
   Genes: Z5323 and Z2711 and Z2710 and Z2709 and Z2707 and Z2708

70. SUF [4Fe-4S] Reduction
   2 H+ + FADH2 + SufBCD with two bound [2Fe-2S] clusters -> FAD + SufBCD with bound [4Fe-4S] cluster  (cytosol)
   Genes: Z2711 and Z2710 and Z2709

71. SUF [4Fe-4S] Transfer
   4 H+ + SufBCD with bound [4Fe-4S] cluster -> [4Fe-4S] iron-sulfur cluster + SufBCD scaffold complex  (cytosol)
   Genes: Z2712 and Z2711 and Z2710 and Z2709

72. Lipoate synthase
   H+ + [4Fe-4S] iron-sulfur cluster + NAD+ + 2 S-Adenosyl-L-methionine + octanoate (protein bound) -> [2Fe-2S] iron-sulfur cluster + 2 Fe2+ + NADH + 2 L-Methionine + lipoate (protein bound) + 2 5'-Deoxyadenosine  (cytosol)
   Genes: Z0773

73. 5'-deoxyadenosine nuclosidase
   H2O + 5'-Deoxyadenosine -> 5'-deoxyribose + Adenine  (cytosol)
   Genes: Z0170

74. Sirohydrochlorin ferrochelatase, EC 4.99.1.4
   sirohydrochlorin + Fe2+ -> Siroheme + 3 H+  (cytosol)
   Genes: Z4729

75. SUF [2Fe-2S] regeneration
   ATP + [2Fe-1S] desulfurated iron-sulfur cluster + SufBCD scaffold complex + H2O + SufSE with bound sulfur -> Phosphate + ADP + 5 H+ + SufBCD with bound [2Fe-2S] cluster + SufSE sulfur acceptor complex  (cytosol)
   Genes: Z2711 and Z2710 and Z2709 and Z2707 and Z2708

76. SUF [2Fe-2S] Transfer
   SufBCD with bound [2Fe-2S] cluster + 4 H+ -> [2Fe-2S] iron-sulfur cluster + SufBCD scaffold complex  (cytosol)
   Genes: Z2712 and Z2711 and Z2710 and Z2709

77. SUF Cysteine desulfuration
   SufSE sulfur acceptor complex + L-Cysteine -> SufSE with bound sulfur + L-Alanine  (cytosol)
   Genes: Z2707 and Z2708

78. MoaD sulfuration (nadh, assumed)
   IscS with bound sulfur + NADH + MoaD Protein with bound AMP -> AMP + MoaD Protein with thiocarboxylate + NAD+ + IscS sulfur acceptor protein  (cytosol)
   Genes: Z3797 and Z1003

79. Molybdopterin synthase
   cyclic pyranopterin monophosphate + Cu2+ + 2 MoaD Protein with thiocarboxylate -> 5 H+ + 2 MoaD Protein with carboxylate + molybdopterin  (cytosol)
   Genes: Z1003 and Z1004

80. Molybdopterin synthase sulfurylase
   H+ + ATP + MoaD Protein with carboxylate -> Diphosphate + MoaD Protein with bound AMP  (cytosol)
   Genes: Z1049

81. Molybdopterin adenylyltransferase, EC 2.7.7.75
   H+ + ATP + molybdopterin -> adenylated molybdopterin + Diphosphate  (cytosol)
   Genes: Z0009

82. Bis-molybdenum cofactor synthase
   molybdenum cofactor + adenylated molybdopterin -> AMP + bis-molybdenum cofactor + Cu2+  (cytosol)
   Genes: Z1050

83. Bis-molybdopterin guanine dinucleotide synthase (single GDP)
   H+ + bis-molybdenum cofactor + GTP -> Diphosphate + bis-molybdopterin mono-guanine dinucleotide  (cytosol)
   Genes: Z5389 or (Z5389 and Z5388)

84. Bis-molybdopterin guanine dinucleotide synthase
   H+ + bis-molybdopterin mono-guanine dinucleotide + GTP -> Diphosphate + bis-molybdopterin guanine dinucleotide  (cytosol)
   Genes: Z5389 or (Z5389 and Z5388)

85. Tungsten bispterin cofactor synthase
   adenylated molybdopterin + tungsten binding cofactor -> tungsten bispterin cofactor + AMP + Cu2+  (cytosol)
   Genes: Z1050

86. Tungsten bispterin guanine dinucleotide synthase (single GDP)
   tungsten bispterin cofactor + H+ + GTP -> Diphosphate + tungsten bispterin cofactor mono-guanine dinucleotide  (cytosol)
   Genes: Z5389 or (Z5389 and Z5388)

87. Tungsten bispterin guanine dinucleotide synthase
   H+ + tungsten bispterin cofactor mono-guanine dinucleotide + GTP -> tungsten bispterin cofactor guanine dinucleotide + Diphosphate  (cytosol)
   Genes: Z5389 or (Z5389 and Z5388)

88. Molybdenum cofactor synthase
   adenylated molybdopterin + 2 H+ + Molybdate -> molybdenum cofactor + Cu2+ + AMP + H2O  (cytosol)
   Genes: Z1050

89. Molybdopterin cytidine dinucleotide synthase
   H+ + CTP + molybdenum cofactor -> Diphosphate + molybdopterin cytosine dinucleotide  (cytosol)
   Genes: Z4216

90. Molybdopterin guanine dinucleotide synthase
   H+ + molybdenum cofactor + GTP -> Diphosphate + molybdopterin guanine dinucleotide  (cytosol)
   Genes: Z5389 or (Z5389 and Z5388)

91. Tungsten pterin cofactor synthase
   adenylated molybdopterin + 2 H+ + tungstate -> tungsten binding cofactor + H2O + Cu2+ + AMP  (cytosol)
   Genes: Z1050

92. Thiazole phosphate synthesis
   1-deoxy-D-xylulose 5-phosphate + ATP + L-Cysteine + L-Tyrosine -> H+ + AMP + H2O + 4-Methyl-5-(2-phosphoethyl)-thiazole + Diphosphate + CO2 + L-Alanine + 4-Hydroxy-benzyl-alcohol  (cytosol)
   Genes: Z3797 and Z5567 and (Z5564 and Z5565) and Z0526 and Z5566

93. Gamma-glutamylcysteine synthetase, EC 6.3.2.2
   L-Glutamate + ATP + L-Cysteine -> gamma-L-Glutamyl-L-cysteine + ADP + H+ + Phosphate  (cytosol)
   Genes: Z3989

94. Glutathione synthetase, EC 6.3.2.3
   gamma-L-Glutamyl-L-cysteine + ATP + Glycine -> H+ + ADP + Reduced glutathione + Phosphate  (cytosol)
   Genes: Z4292

95. Formaldehyde glutathione ligase (spontaneous), EC 4.4.1.22
   Formaldehyde + Reduced glutathione <-> hydroxymethylglutathione  (cytosol)
   Genes: none (spontaneous)

96. Formaldehyde dehydrogenase, EC 1.1.1, 1.1.1.284
   hydroxymethylglutathione + NAD+ <-> S-Formylglutathione + NADH + H+  (cytosol)
   Genes: Z0456

97. S-Formylglutathione hydralase, EC 3.1.2.12
   S-Formylglutathione + H2O -> H+ + Formate + Reduced glutathione  (cytosol)
   Genes: Z3410 or Z0455

98. Glutathione oxidoreductase, EC 1.8.1.7
   H+ + Oxidized glutathione + NADPH <-> NADP+ + 2 Reduced glutathione  (cytosol)
   Genes: Z4900

99. Glutamyl-tRNA synthetase, EC 6.1.1, 6.1.1.17, 6.1.1.24
   tRNA (Glu) + ATP + L-Glutamate -> AMP + Diphosphate + L-Glutamyl-tRNA(Glu)  (cytosol)
   Genes: Z3665

100. Glutamyl-tRNA reductase, EC 1.2.1.70
   H+ + NADPH + L-Glutamyl-tRNA(Glu) -> NADP+ + tRNA (Glu) + L-Glutamate 1-semialdehyde  (cytosol)
   Genes: Z1981

101. Glutamate-1-semialdehyde aminotransferase, EC 5.4.3.8
   L-Glutamate 1-semialdehyde <-> 5-Amino-4-oxopentanoate  (cytosol)
   Genes: Z0165

102. Porphobilinogen synthase, EC 4.2.1.24
   2 5-Amino-4-oxopentanoate -> 2 H2O + H+ + Porphobilinogen  (cytosol)
   Genes: Z0468

103. Hydroxymethylbilane synthase, EC 2.5.1.61, 4.3.1.8
   H2O + 4 Porphobilinogen -> 4 Ammonium + Hydroxymethylbilane  (cytosol)
   Genes: Z5319

104. Uroporphyrinogen-III synthase, EC 4.2.1.75
   Hydroxymethylbilane -> H2O + Uroporphyrinogen III  (cytosol)
   Genes: Z5318

105. Uroporphyrinogen methyltransferase, EC 2.1.1.107
   Uroporphyrinogen III + 2 S-Adenosyl-L-methionine -> H+ + 2 S-Adenosyl-L-homocysteine + dihydrosirohydrochlorin  (cytosol)
   Genes: Z5317 or Z4729

106. Sirohydrochlorin dehydrogenase (NAD), EC 1.3.1.76
   dihydrosirohydrochlorin + NAD+ -> H+ + NADH + sirohydrochlorin  (cytosol)
   Genes: Z4729

107. Sirohydrochlorin cobaltochelatase, EC 4.99.1.3
   dihydrosirohydrochlorin + Co2+ -> 2 H+ + Cobalt-precorrin-2  (cytosol)
   Genes: Z4729

108. Uroporphyrinogen decarboxylase (uroporphyrinogen III), EC 4.1.1.37
   4 H+ + Uroporphyrinogen III -> 4 CO2 + Coproporphyrinogen III  (cytosol)
   Genes: Z5572

Subsystem: Cofactor and Prosthetic Group Biosynthesis